menaquinol-12 biosynthesis in an organism or community that the file does not name
Subsystem of filtered-Reactions.tbl (DriesClose/Validation-PaRMMoSaHN), a genome-scale metabolic model of an organism or community that the file does not name. It holds 3 reactions and 1 gene.

reaction | equation | compartment | EC | gene rule | PMID
rxn04674_c0: rxn04674 | S-Adenosyl-L-methionine + Demethylphylloquinone => H+ + S-Adenosyl-homocysteine + Vitamin K1 | cytosol | 2.1.1.163 | HFBJIN_15395 | -
rxn08130_c0: S-adenosylmethione:2-demthylmenaquinole methyltransferase (menaquinone 8) | S-Adenosyl-L-methionine + 2-Demethylmenaquinol 8 => H+ + S-Adenosyl-homocysteine + Menaquinol 8 | cytosol | 2.1.1.163 | HFBJIN_15395 | -
rxn25456_c0: RXN-9220 | S-Adenosyl-L-methionine + 2-[(2E,6E,10E,14E,18E)-3,7,11,15,19,23-hexamethyltetracosa-2,6,10,14,18,22-hexaen-1-yl]naphthalene-1,4-diol => H+ + S-Adenosyl-homocysteine + Menaquinol6 | cytosol | 2.1.1.163 | HFBJIN_15395 | -